De Novo Triacylglycerol Biosynthesis TG(18:1(9Z)/24:1(15Z)/20:4(8Z,11Z,14Z,17Z)) (SMP0155151)

Organism: Bos taurus
Category: Metabolite Pathway / Metabolic
Propagated by homology from SMP0022362

Description
A triglyceride (TG, triacylglycerol, TAG, or triacylglyceride) is an ester derived from glycerol and three fatty acids. Triglycerides are the main constituents of body fat in humans and other animals, as well as vegetable fat. They are also present in the blood to enable the bidirectional transference of adipose fat and blood glucose from the liver, and are a major component of human skin oils. (Wikipedia) De novo biosynthesis of triglycerides is also known as the phosphatidic acid pathway, and it is mainly associated with the liver and adipose tissue. All membrane-localized enzymes are coloured dark green in the image. First, dihydroxyacetone phosphate (or glycerone phosphate) from glycolysis is used by the cytosolic enzyme glycerol-3-phosphate dehydrogenase [NAD(+)] to synthesize sn-glycerol 3-phosphate. Second, the mitochondrial outer membrane enzyme glycerol-3-phosphate acyltransferase esterifies an acyl-group to the sn-1 position of sn-glycerol 3-phosphate to form 1-acyl-sn-glycerol 3-phosphate (lysophosphatidic acid or LPA). The next three steps are localized to the endoplasmic reticulum membrane. The enzyme 1-acyl-sn-glycerol-3-phosphate acyltransferase converts LPA into phosphatidic acid (1,2-diacyl-sn-glycerol 3-phosphate) by esterifying an acyl-group to the sn-2 position of the glycerol backbone. Next, magnesium-dependent phosphatidate phosphatase catalyzes the conversion of phosphatidic acid into diacylglycerol. Last, the enzyme diacylglycerol O-acyltransferase synthesizes triacylglycerol from diacylglycerol and a fatty acyl-CoA.

Proteins
Glycerol-3-phosphate dehydrogenase [NAD(+)], cytoplasmic (GPD1, Q5EA88)

Metabolites
Coenzyme A; DG(18:1(9Z)/24:1(15Z)/0:0); Dihydroxyacetone phosphate; Eicosatetraenoyl-CoA; Glycerol 3-phosphate; Hydrogen Ion; LysoPA(18:1(9Z)/0:0); NAD; NADH; Nervonoyl-CoA; Oleoyl-CoA; PA(18:1(9Z)/24:1(15Z)); Phosphate; TG(18:1(9Z)/24:1(15Z)/20:4(8Z,11Z,14Z,17Z)); Water

Reactions among these elements
1. Dihydroxyacetone phosphate + NADH => Glycerol 3-phosphate + NAD; catalysed by Glycerol-3-phosphate dehydrogenase [NAD(+)], cytoplasmic (GPD1)
2. Oleoyl-CoA + Glycerol 3-phosphate => Coenzyme A + LysoPA(18:1(9Z)/0:0); catalysed by Glycerol-3-phosphate acyltransferase (GNPAT), glycerol-3-phosphate acyltransferase
3. LysoPA(18:1(9Z)/0:0) + Nervonoyl-CoA => Coenzyme A + PA(18:1(9Z)/24:1(15Z)); catalysed by 1-Acyl-sn-glycerol-3-phosphate acyltransferase (AGPAT1)
4. PA(18:1(9Z)/24:1(15Z)) + Water => DG(18:1(9Z)/24:1(15Z)/0:0) + Phosphate; catalysed by Phosphatidate phosphatase
5. DG(18:1(9Z)/24:1(15Z)/0:0) + Eicosatetraenoyl-CoA => TG(18:1(9Z)/24:1(15Z)/20:4(8Z,11Z,14Z,17Z)) + Coenzyme A; catalysed by Diacylglycerol O-acyltransferase

References
PMID 16305752, PMID 16276094, PMID 11860120, PMID 19393038, PMID 11827942, PMID 12077321